pyruvate fermentation to isobutanol (engineered) in Escherichia albertii
Subsystem of Escherichia_albertii_Metacyc (JunGeng/Microbiota-D3), a genome-scale metabolic model of Escherichia albertii. It holds 3 reactions and 7 genes.

1. pyruvate:pyruvate acetaldehydetransferase (decarboxylating);alpha-acetolactate synthase;(S)-2-acetolactate synthase, EC 2.2.1.6
   H+ + 2 pyruvate -> (S)-2-acetolactate + CO2  (system)
   Genes: WP_000983255.1 or ilvN or ilvN or WP_044708252.1 or WP_113622960.1 or WP_113623030.1

2. (R)-2,3-dihydroxy-3-methylbutanoate isomeroreductase;(2R)-2,3-dihydroxy-3-methylbutanoate:NADP+ oxidoreductase (isomerizing), EC 1.1.1.86
   (S)-2-acetolactate + NADPH + H+ -> (2R)-2,3-dihydroxy-3-methylbutanoate + NADP+  (system)
   Genes: WP_059239483.1

3. 2,3-dihydroxy-isovalerate dehydratase;(R)-2,3-dihydroxy-3-methylbutanoate dehydratase, EC 4.2.1.9
   (2R)-2,3-dihydroxy-3-methylbutanoate -> 3-methyl-2-oxobutanoate + H2O  (system)
   Genes: WP_001127387.1